A KEGG organism pathway
Organism: Coxiella burnetii RSA 493 (Prokaryotes > Bacteria > other Gammaproteobacteria > Coxiella)
Derived from the reference map by orthology, which does not show that the pathway is active here.

## Reactions
* Propenoyl-CoA <=> 3-Hydroxypropionyl-CoA. 3-Hydroxypropionyl-CoA <=> Propenoyl-CoA + H2O (R03045, EC 4.2.1.17). Catalysed by 3-hydroxyacyl-CoA dehydrogenase / enoyl-CoA hydratase / 3-hydroxybutyryl-CoA epimerase: yfcX (CBU_0576).
* 3-Oxopropanoate => Acetyl-CoA. 3-Oxopropanoate + CoA + NAD+ <=> Acetyl-CoA + CO2 + NADH + H+ (R00705, EC 1.2.1.18, 1.2.1.27). Catalysed by malonate-semialdehyde dehydrogenase (acetylating) / methylmalonate-semialdehyde dehydrogenase: mmsA (CBU_0927).
* 3-Oxopropanoate => Acetyl-CoA. 3-Oxopropanoate + CoA + NADP+ <=> Acetyl-CoA + CO2 + NADPH + H+ (R00706, EC 1.2.1.18). Catalysed by malonate-semialdehyde dehydrogenase (acetylating) / methylmalonate-semialdehyde dehydrogenase: mmsA.
* Oxaloacetate + Propanoyl-CoA <=> 2-Methylcitrate. 2-Methylcitrate + CoA <=> Propanoyl-CoA + Oxaloacetate + H2O (R00931, EC 2.3.3.5). Catalysed by 2-methylcitrate synthase: prpC (CBU_0772).
* 2-Methylcitrate => (Z)-But-2-ene-1,2,3-tricarboxylate. 2-Methylcitrate <=> (Z)-But-2-ene-1,2,3-tricarboxylate + H2O (R04424, EC 4.2.1.79). Catalysed by 2-methylcitrate dehydratase: prpD (CBU_0912).
* (2S,3R)-3-Hydroxybutane-1,2,3-tricarboxylate <=> Succinate. (2S,3R)-3-Hydroxybutane-1,2,3-tricarboxylate <=> Pyruvate + Succinate (R00409, EC 4.1.3.30). Catalysed by methylisocitrate lyase: prpB (CBU_0771).
* Thiamin diphosphate + 2-Oxobutanoate => 2-(alpha-Hydroxypropyl)thiamine diphosphate. 2-Oxobutanoate + Thiamin diphosphate <=> 2-(alpha-Hydroxypropyl)thiamine diphosphate + CO2 (R10996, EC 1.2.4.4). Catalysed by 2-oxoisovalerate dehydrogenase E1 component subunit alpha: CBU_0640; 2-oxoisovalerate dehydrogenase E1 component subunit beta: CBU_0639.
* 2-(alpha-Hydroxypropyl)thiamine diphosphate + Enzyme N6-(lipoyl)lysine <=> Enzyme N6-(S-propyldihydrolipoyl)lysine + Thiamin diphosphate (R10997, EC 1.2.4.4). Catalysed by 2-oxoisovalerate dehydrogenase E1 component subunit alpha: CBU_0640; 2-oxoisovalerate dehydrogenase E1 component subunit beta: CBU_0639.
* Enzyme N6-(S-propyldihydrolipoyl)lysine => Enzyme N6-(dihydrolipoyl)lysine + Propanoyl-CoA. Propanoyl-CoA + Enzyme N6-(dihydrolipoyl)lysine <=> CoA + Enzyme N6-(S-propyldihydrolipoyl)lysine (R10998, EC 2.3.1.168). Catalysed by 2-oxoisovalerate dehydrogenase E2 component (dihydrolipoyl transacylase): CBU_0638.
* Enzyme N6-(dihydrolipoyl)lysine => Enzyme N6-(lipoyl)lysine. Enzyme N6-(dihydrolipoyl)lysine + NAD+ <=> Enzyme N6-(lipoyl)lysine + NADH + H+ (R07618, EC 1.8.1.4). Catalysed by dihydrolipoyl dehydrogenase: lpdA (CBU_0463).
* Acetyl-CoA => Malonyl-CoA. ATP + Acetyl-CoA + HCO3- <=> ADP + Orthophosphate + Malonyl-CoA (R00742, EC 6.4.1.2). Catalysed by acetyl-CoA carboxylase, biotin carboxylase subunit: accC (CBU_1726); acetyl-CoA carboxylase carboxyl transferase subunit alpha: accA (CBU_1510); acetyl-CoA carboxylase carboxyl transferase subunit beta: accD (CBU_0893); acetyl-CoA carboxylase biotin carboxyl carrier protein: accB (CBU_1725).
* (S)-Methylmalonate semialdehyde => Propanoyl-CoA. (S)-Methylmalonate semialdehyde + CoA + NAD+ <=> Propanoyl-CoA + CO2 + NADH + H+ (R00935, EC 1.2.1.27). Catalysed by malonate-semialdehyde dehydrogenase (acetylating) / methylmalonate-semialdehyde dehydrogenase: mmsA.
* Succinate <=> Succinyl-CoA. ATP + Succinate + CoA <=> ADP + Orthophosphate + Succinyl-CoA (R00405, EC 6.2.1.5). Catalysed by succinyl-CoA synthetase alpha subunit: sucD (CBU_1396); succinyl-CoA synthetase beta subunit: sucC (CBU_1397).
* Glycerone phosphate => Methylglyoxal. Glycerone phosphate <=> Methylglyoxal + Orthophosphate (R01016, EC 4.2.3.3). Catalysed by methylglyoxal synthase: mgsA (CBU_0853).

The pathway described above: Propanoate metabolism - Coxiella burnetii RSA 493
KEGG pathway cbu00640
Class: Metabolism > Carbohydrate metabolism

## Modules complete in this genome
* Methylcitrate cycle (M00982)
